AAA027F04_SEED_model (celawson87/reverseEcology): Pyrimidine metabolism
Organism: an organism or community that the file does not name
9 reactions and 6 genes.
The model file names no subsystems; reactions are grouped by the subsystem or pathway that their identifiers have in BiGG, VMH, KEGG or MetaCyc, so a group may be only a fragment of its pathway.

1. dUTP nucleotidohydrolase, EC 3.6.1.23
   dUTP + H2O -> PPi + dUMP  (cytosol_0)
   Genes: AAA027F04_CDS_433

2. ATP:CMP phosphotransferase, EC 2.7.4.14
   ATP + dCMP <-> dCDP + ADP  (cytosol_0)
   Genes: AAA027F04_CDS_675

3. UTP:ammonia ligase(ADP-forming), EC 6.3.4.2
   ATP + NH3 + UTP <-> 2 H+ + Phosphate + ADP + CTP  (cytosol_0)
   Genes: AAA027F04_CDS_667

4. Uracil hydro-lyase (adding D-ribose 5-phosphate), EC 4.2.1.70
   Uracil + ribose-5-phosphate -> H2O + Pseudouridine 5'-phosphate  (cytosol_0)
   Genes: unknown genes and AAA027F04_CDS_673

5. ATP:CMP phosphotransferase, EC 2.7.4.14
   ATP + CMP <-> CDP + ADP  (cytosol_0)
   Genes: AAA027F04_CDS_675

6. dCMP aminohydrolase, EC 3.5.4.12
   H+ + dCMP + H2O -> NH3 + dUMP  (cytosol_0)
   Genes: AAA027F04_CDS_692

7. TRDR, EC 1.8.1.9
   trdox + H+ + NADPH <-> NADP + trdrd  (cytosol_0)
   Genes: AAA027F04_CDS_368

8. UTP:ammonia ligase(ADP-forming), EC 6.3.4.2
   ATP + H2O + UTP + L-Glutamine -> 2 H+ + Phosphate + L-Glutamate + ADP + CTP  (cytosol_0)
   Genes: AAA027F04_CDS_667

9. ITP:cytidine 5'-phosphotransferase, EC 2.7.1.48
   Cytidine + ITP <-> IDP + CMP  (cytosol_0)
   Genes: AAA027F04_CDS_675